Primary bile acid biosynthesis in Lactobacillus taiwanensis
Subsystem of Lactobacillus taiwanensis strain 609q (Tjmoutinho/Lactobacillus), a genome-scale metabolic model of Lactobacillus taiwanensis. It holds 6 reactions and 2 genes.
The model file names no subsystems; reactions are grouped by the subsystem or pathway that their identifiers have in BiGG, VMH, KEGG or MetaCyc, so a group may be only a fragment of its pathway.

1. chenodeoxycholoyltaurine amidohydrolase, EC 3.5.1.24, 3.5.1.74
   H2O + Taurochenodeoxycholate <-> Taurine + Chenodiol  (cytosol)
   Genes: 508451_._5_._peg_._2263

2. Taurocholate amidohydrolase, EC 3.5.1.24
   H2O + Taurocholate <-> Taurine + Cholate  (cytosol)
   Genes: 508451_._5_._peg_._2263

3. Glycocholate amidohydrolase, EC 3.5.1.24
   H2O + Glycocholate <-> Glycine + Cholate  (cytosol)
   Genes: 508451_._5_._peg_._2263

4. Glycochenodeoxycholate amidohydrolase, EC 3.5.1.24
   H2O + Glycochenodeoxycholate <-> Glycine + Chenodiol  (cytosol)
   Genes: 508451_._5_._peg_._2263

5. 3alpha,7alpha,12alpha-trihydroxy-5beta-cholanoyl-CoA:propanoyl-CoA C-acyltransferase, EC 2.3.1.176
   Propionyl-CoA + Choloyl-CoA <-> CoA + 3alpha,7alpha,12alpha-Trihydroxy-5beta-24-oxocholestanoyl-CoA  (cytosol)
   Genes: 508451_._5_._peg_._519

6. Propanoyl-CoA:acetyl-CoA C-acyltransferase, EC 2.3.1.176
   Propionyl-CoA + Chenodeoxycholoyl-CoA <-> CoA + 3alpha,7alpha-Dihydroxy-5beta-24-oxocholestanoyl-CoA  (cytosol)
   Genes: 508451_._5_._peg_._519

Genes: 508451_._5_._peg_._2263, 508451_._5_._peg_._519